# Atrazine degradation - Burkholderia sp. CCGE1001
KEGG pathway bug00791
Organism: Burkholderia sp. CCGE1001 (Prokaryotes > Bacteria > Betaproteobacteria > Burkholderia)
Projected from a reference pathway through KEGG orthologs, so not all of it need apply to this organism.
Class: Metabolism > Xenobiotics biodegradation and metabolism

## Reactions
Urea => CO2. Urea + H2O <=> CO2 + 2 Ammonia (R00131, EC 3.5.1.5). Catalysed by urease subunit alpha: BC1001_0699; urease subunit beta: BC1001_0700; urease subunit gamma: BC1001_0701.
Urea => Urea-1-carboxylate. ATP + Urea + HCO3- <=> ADP + Orthophosphate + Urea-1-carboxylate (R00774, EC 6.3.4.6). Catalysed by urea/guanidine carboxylase: BC1001_4524.
Urea-1-carboxylate => CO2. Urea-1-carboxylate + H2O <=> 2 CO2 + 2 Ammonia (R00005, EC 3.5.1.54). Catalysed by allophanate hydrolase: BC1001_4525.
Urea => HCO3-. Urea + 2 H2O <=> HCO3- + 2 Ammonia (R13420, EC 3.5.1.5). Catalysed by urease subunit alpha: BC1001_0699; urease subunit beta: BC1001_0700; urease subunit gamma: BC1001_0701.
ATP + Guanidine + HCO3- <=> ADP + Orthophosphate + Carboxyguanidine (R13626, EC 6.3.4.26). Catalysed by urea/guanidine carboxylase: BC1001_4524.
Carboxyguanidine + H2O <=> Urea-1-carboxylate + Ammonia (R13628, EC 3.5.1.140). Catalysed by carboxyguanidine deiminase: BC1001_4521; carboxyguanidine deiminase: BC1001_4522.
